Pathway: Biosynthesis of secondary metabolites - Saccharibacillus brassicae (part 1 of 3)
KEGG pathway saca01110
Organism: Saccharibacillus brassicae (Prokaryotes > Bacteria > Bacilli > Saccharibacillus)
Derived from the reference map by orthology, which does not show that the pathway is active here.
Class: Pathway map

Valine/isoleucine biosynthesis, pyruvate => valine / 2-oxobutanoate => isoleucine (module M00019, complete in this genome):
1) Pyruvate <=> (S)-2-Acetolactate. (S)-2-Acetolactate + CO2 <=> 2 Pyruvate (R00226, EC 2.2.1.6). Catalysed by acetolactate synthase I/II/III large subunit: ilvB (FFV09_17455); acetolactate synthase I/III small subunit: ilvN (FFV09_17460).
2) (S)-2-Acetolactate <=> 3-Hydroxy-3-methyl-2-oxobutanoic acid (R05071, EC 1.1.1.86). Catalysed by ketol-acid reductoisomerase: ilvC (FFV09_17465).
3) 3-Hydroxy-3-methyl-2-oxobutanoic acid <=> (R)-2,3-Dihydroxy-3-methylbutanoate. (R)-2,3-Dihydroxy-3-methylbutanoate + NADP+ <=> 3-Hydroxy-3-methyl-2-oxobutanoic acid + NADPH + H+ (R04440, EC 1.1.1.86). Catalysed by ketol-acid reductoisomerase: ilvC.
  Alternative to steps 2-3: (S)-2-Acetolactate => (R)-2,3-Dihydroxy-3-methylbutanoate. (R)-2,3-Dihydroxy-3-methylbutanoate + NADP+ <=> (S)-2-Acetolactate + NADPH + H+ (R04439, EC 1.1.1.86). Catalysed by ketol-acid reductoisomerase: ilvC.
4) (R)-2,3-Dihydroxy-3-methylbutanoate <=> 3-Methyl-2-oxobutanoic acid. (R)-2,3-Dihydroxy-3-methylbutanoate <=> 3-Methyl-2-oxobutanoic acid + H2O (R04441, EC 4.2.1.9). Catalysed by dihydroxy-acid dehydratase: ilvD (FFV09_03605), ilvD (FFV09_22730).
5) 3-Methyl-2-oxobutanoic acid <=> L-Valine. L-Valine + 2-Oxoglutarate <=> 3-Methyl-2-oxobutanoic acid + L-Glutamate (R01214, EC 2.6.1.42). Catalysed by branched-chain amino acid aminotransferase: FFV09_11380.
6) New starting compound: 2-Oxobutanoate <=> (S)-2-Aceto-2-hydroxybutanoate. Pyruvate + 2-Oxobutanoate <=> (S)-2-Aceto-2-hydroxybutanoate + CO2 (R08648, EC 2.2.1.6). Catalysed by acetolactate synthase I/II/III large subunit: ilvB; acetolactate synthase I/III small subunit: ilvN.
7) (S)-2-Aceto-2-hydroxybutanoate <=> (R)-3-Hydroxy-3-methyl-2-oxopentanoate (R05069, EC 1.1.1.86). Catalysed by ketol-acid reductoisomerase: ilvC.
8) (R)-3-Hydroxy-3-methyl-2-oxopentanoate <=> (R)-2,3-Dihydroxy-3-methylpentanoate. (R)-2,3-Dihydroxy-3-methylpentanoate + NADP+ <=> (R)-3-Hydroxy-3-methyl-2-oxopentanoate + NADPH + H+ (R05068, EC 1.1.1.86). Catalysed by ketol-acid reductoisomerase: ilvC.
9) (R)-2,3-Dihydroxy-3-methylpentanoate <=> (S)-3-Methyl-2-oxopentanoic acid. (R)-2,3-Dihydroxy-3-methylpentanoate <=> (S)-3-Methyl-2-oxopentanoic acid + H2O (R05070, EC 4.2.1.9). Catalysed by dihydroxy-acid dehydratase: ilvD.
10) (S)-3-Methyl-2-oxopentanoic acid <=> L-Isoleucine. L-Isoleucine + 2-Oxoglutarate <=> (S)-3-Methyl-2-oxopentanoic acid + L-Glutamate (R02199, EC 2.6.1.42). Catalysed by branched-chain amino acid aminotransferase: FFV09_11380.

Histidine biosynthesis, PRPP => histidine (module M00026, complete in this genome):
1) 5-Phospho-alpha-D-ribose 1-diphosphate <=> 1-(5-Phospho-D-ribosyl)-ATP. 1-(5-Phospho-D-ribosyl)-ATP + Diphosphate <=> ATP + 5-Phospho-alpha-D-ribose 1-diphosphate (R01071, EC 2.4.2.17). Catalysed by ATP phosphoribosyltransferase: FFV09_11270; ATP phosphoribosyltransferase regulatory subunit: FFV09_11265.
2) 1-(5-Phospho-D-ribosyl)-ATP <=> Phosphoribosyl-AMP. 1-(5-Phospho-D-ribosyl)-ATP + H2O <=> Phosphoribosyl-AMP + Diphosphate (R04035, EC 3.6.1.31). Catalysed by phosphoribosyl-AMP cyclohydrolase / phosphoribosyl-ATP pyrophosphohydrolase: FFV09_11300.
3) Phosphoribosyl-AMP <=> 5-(5-Phospho-D-ribosylaminoformimino)-1-(5-phosphoribosyl)-imidazole-4-carboxamide. Phosphoribosyl-AMP + H2O <=> 5-(5-Phospho-D-ribosylaminoformimino)-1-(5-phosphoribosyl)-imidazole-4-carboxamide (R04037, EC 3.5.4.19). Catalysed by phosphoribosyl-AMP cyclohydrolase / phosphoribosyl-ATP pyrophosphohydrolase: FFV09_11300.
4) 5-(5-Phospho-D-ribosylaminoformimino)-1-(5-phosphoribosyl)-imidazole-4-carboxamide <=> N-(5'-Phospho-D-1'-ribulosylformimino)-5-amino-1-(5''-phospho-D-ribosyl)-4-imidazolecarboxamide (R04640, EC 5.3.1.16). Catalysed by phosphoribosylformimino-5-aminoimidazole carboxamide ribotide isomerase: hisA (FFV09_11290).
5) N-(5'-Phospho-D-1'-ribulosylformimino)-5-amino-1-(5''-phospho-D-ribosyl)-4-imidazolecarboxamide <=> D-erythro-1-(Imidazol-4-yl)glycerol 3-phosphate. N-(5'-Phospho-D-1'-ribulosylformimino)-5-amino-1-(5''-phospho-D-ribosyl)-4-imidazolecarboxamide + L-Glutamine <=> D-erythro-1-(Imidazol-4-yl)glycerol 3-phosphate + 1-(5'-Phosphoribosyl)-5-amino-4-imidazolecarboxamide + L-Glutamate (R04558, EC 4.3.2.10). Catalysed by imidazole glycerol-phosphate synthase subunit HisF: hisF (FFV09_11295); imidazole glycerol-phosphate synthase subunit HisH: hisH (FFV09_11285).
6) D-erythro-1-(Imidazol-4-yl)glycerol 3-phosphate <=> 3-(Imidazol-4-yl)-2-oxopropyl phosphate. D-erythro-1-(Imidazol-4-yl)glycerol 3-phosphate <=> 3-(Imidazol-4-yl)-2-oxopropyl phosphate + H2O (R03457, EC 4.2.1.19). Catalysed by imidazoleglycerol-phosphate dehydratase: hisB (FFV09_11280).
7) 3-(Imidazol-4-yl)-2-oxopropyl phosphate <=> L-Histidinol phosphate. L-Histidinol phosphate + 2-Oxoglutarate <=> 3-(Imidazol-4-yl)-2-oxopropyl phosphate + L-Glutamate (R03243, EC 2.6.1.9). Catalysed by histidinol-phosphate aminotransferase: FFV09_00690.
8) L-Histidinol phosphate <=> L-Histidinol. L-Histidinol phosphate + H2O <=> L-Histidinol + Orthophosphate (R03013, EC 3.1.3.15). Catalysed by histidinol-phosphatase (PHP family): FFV09_06310, hisJ (FFV09_11305).
9) L-Histidinol <=> L-Histidinal. L-Histidinol + NAD+ <=> L-Histidinal + NADH + H+ (R03012, EC 1.1.1.23). Catalysed by histidinol dehydrogenase: hisD (FFV09_11275).
10) L-Histidinal <=> L-Histidine. L-Histidinal + H2O + NAD+ <=> L-Histidine + NADH + H+ (R01163, EC 1.1.1.23). Catalysed by histidinol dehydrogenase: hisD.

Heme biosynthesis, plants and bacteria, glutamate => heme (module M00121, complete in this genome):
1) L-Glutamate <=> L-Glutamyl-tRNA(Glu). tRNA(Glu) + L-Glutamate + ATP <=> L-Glutamyl-tRNA(Glu) + Diphosphate + AMP (R05578, EC 6.1.1.17). Catalysed by glutamyl-tRNA synthetase: FFV09_20195.
2) L-Glutamyl-tRNA(Glu) <=> (S)-4-Amino-5-oxopentanoate. L-Glutamyl-tRNA(Glu) + NADPH + H+ <=> (S)-4-Amino-5-oxopentanoate + tRNA(Glu) + NADP+ (R04109, EC 1.2.1.70). Catalysed by glutamyl-tRNA reductase: FFV09_04070.
3) (S)-4-Amino-5-oxopentanoate <=> 5-Aminolevulinate. 5-Aminolevulinate <=> (S)-4-Amino-5-oxopentanoate (R02272, EC 5.4.3.8). Catalysed by glutamate-1-semialdehyde 2,1-aminomutase: hemL (FFV09_04040), FFV09_14060.
4) 5-Aminolevulinate <=> Porphobilinogen. 2 5-Aminolevulinate <=> Porphobilinogen + 2 H2O (R00036, EC 4.2.1.24). Catalysed by porphobilinogen synthase: hemB (FFV09_04045).
5) Porphobilinogen <=> Hydroxymethylbilane. 4 Porphobilinogen + H2O <=> Hydroxymethylbilane + 4 Ammonia (R00084, EC 2.5.1.61). Catalysed by hydroxymethylbilane synthase: hemC (FFV09_04055).
6) Hydroxymethylbilane <=> Uroporphyrinogen III. Hydroxymethylbilane <=> Uroporphyrinogen III + H2O (R03165, EC 4.2.1.75). Catalysed by uroporphyrinogen-III synthase: FFV09_08770; uroporphyrinogen III methyltransferase / synthase: cobA (FFV09_04050).
7) Uroporphyrinogen III <=> Coproporphyrinogen III. Uroporphyrinogen III <=> Coproporphyrinogen III + 4 CO2 (R03197, EC 4.1.1.37). Catalysed by uroporphyrinogen decarboxylase: hemE (FFV09_18320).
8) Coproporphyrinogen III <=> Protoporphyrinogen IX. Coproporphyrinogen III + 2 S-Adenosyl-L-methionine <=> Protoporphyrinogen IX + 2 CO2 + 2 L-Methionine + 2 5'-Deoxyadenosine (R06895, EC 1.3.98.3). Catalysed by oxygen-independent coproporphyrinogen III oxidase: FFV09_01115.
9) Protoporphyrinogen IX <=> Protoporphyrin. Protoporphyrinogen IX + 3 Oxygen <=> Protoporphyrin + 3 Hydrogen peroxide (R03222, EC 1.3.3.4). Catalysed by protoporphyrinogen/coproporphyrinogen III oxidase: hemG (FFV09_18330).
10) Protoporphyrin <=> Heme. Protoporphyrin + Fe2+ <=> Heme + 2 H+ (R00310, EC 4.98.1.1). Catalysed by protoporphyrin/coproporphyrin ferrochelatase: FFV09_18325.

C5 isoprenoid biosynthesis, non-mevalonate pathway (module M00096, complete in this genome):
1) D-Glyceraldehyde 3-phosphate + Pyruvate <=> 1-Deoxy-D-xylulose 5-phosphate. Pyruvate + D-Glyceraldehyde 3-phosphate <=> 1-Deoxy-D-xylulose 5-phosphate + CO2 (R05636, EC 2.2.1.7). Catalysed by 1-deoxy-D-xylulose-5-phosphate synthase: FFV09_01205.
2) 1-Deoxy-D-xylulose 5-phosphate <=> 2-C-Methyl-D-erythritol 4-phosphate. 2-C-Methyl-D-erythritol 4-phosphate + NADP+ <=> 1-Deoxy-D-xylulose 5-phosphate + NADPH + H+ (R05688, EC 1.1.1.267). Catalysed by 1-deoxy-D-xylulose-5-phosphate reductoisomerase: FFV09_19750.
3) 2-C-Methyl-D-erythritol 4-phosphate <=> 4-(Cytidine 5'-diphospho)-2-C-methyl-D-erythritol. 2-C-Methyl-D-erythritol 4-phosphate + CTP <=> 4-(Cytidine 5'-diphospho)-2-C-methyl-D-erythritol + Diphosphate (R05633, EC 2.7.7.60). Catalysed by 2-C-methyl-D-erythritol 4-phosphate cytidylyltransferase: ispD (FFV09_07825).
4) 4-(Cytidine 5'-diphospho)-2-C-methyl-D-erythritol <=> 2-Phospho-4-(cytidine 5'-diphospho)-2-C-methyl-D-erythritol. 4-(Cytidine 5'-diphospho)-2-C-methyl-D-erythritol + ATP <=> 2-Phospho-4-(cytidine 5'-diphospho)-2-C-methyl-D-erythritol + ADP (R05634, EC 2.7.1.148). Catalysed by 4-diphosphocytidyl-2-C-methyl-D-erythritol kinase: FFV09_10775.
5) 2-Phospho-4-(cytidine 5'-diphospho)-2-C-methyl-D-erythritol <=> 2-C-Methyl-D-erythritol 2,4-cyclodiphosphate. 2-Phospho-4-(cytidine 5'-diphospho)-2-C-methyl-D-erythritol <=> 2-C-Methyl-D-erythritol 2,4-cyclodiphosphate + CMP (R05637, EC 4.6.1.12). Catalysed by 2-C-methyl-D-erythritol 2,4-cyclodiphosphate synthase: FFV09_07820.
6) 2-C-Methyl-D-erythritol 2,4-cyclodiphosphate <=> 1-Hydroxy-2-methyl-2-butenyl 4-diphosphate. 2-C-Methyl-D-erythritol 2,4-cyclodiphosphate + 2 Reduced ferredoxin <=> 1-Hydroxy-2-methyl-2-butenyl 4-diphosphate + H2O + 2 Oxidized ferredoxin (R08689, EC 1.17.7.1). Catalysed by (E)-4-hydroxy-3-methylbut-2-enyl-diphosphate synthase: ispG (FFV09_04090). Alternatively: 1-Hydroxy-2-methyl-2-butenyl 4-diphosphate + H2O + Oxidized flavodoxin <=> 2-C-Methyl-D-erythritol 2,4-cyclodiphosphate + Reduced flavodoxin (R10859, EC 1.17.7.3). Catalysed by (E)-4-hydroxy-3-methylbut-2-enyl-diphosphate synthase: ispG.
7) 1-Hydroxy-2-methyl-2-butenyl 4-diphosphate <=> Isopentenyl diphosphate. 1-Hydroxy-2-methyl-2-butenyl 4-diphosphate + 2 Reduced ferredoxin + 2 H+ <=> Isopentenyl diphosphate + 2 Oxidized ferredoxin + H2O (R05884, EC 1.17.7.4). Catalysed by 4-hydroxy-3-methylbut-2-en-1-yl diphosphate reductase: FFV09_17755.
8) Isopentenyl diphosphate <=> Dimethylallyl diphosphate (R01123, EC 5.3.3.2). Catalysed by isopentenyl-diphosphate Delta-isomerase: FFV09_08610.

Lysine biosynthesis, DAP aminotransferase pathway, aspartate => lysine (module M00527, complete in this genome):
1) L-Aspartate <=> 4-Phospho-L-aspartate. ATP + L-Aspartate <=> ADP + 4-Phospho-L-aspartate (R00480, EC 2.7.2.4). Catalysed by aspartate kinase: FFV09_01260, dapG (FFV09_19840).
2) 4-Phospho-L-aspartate <=> L-Aspartate 4-semialdehyde. L-Aspartate 4-semialdehyde + Orthophosphate + NADP+ <=> 4-Phospho-L-aspartate + NADPH + H+ (R02291, EC 1.2.1.11). Catalysed by aspartate-semialdehyde dehydrogenase: FFV09_19835.
3) L-Aspartate 4-semialdehyde <=> (2S,4S)-4-Hydroxy-2,3,4,5-tetrahydrodipicolinate. L-Aspartate 4-semialdehyde + Pyruvate <=> (2S,4S)-4-Hydroxy-2,3,4,5-tetrahydrodipicolinate + H2O (R10147, EC 4.3.3.7). Catalysed by 4-hydroxy-tetrahydrodipicolinate synthase: dapA (FFV09_19845), dapA (FFV09_21195), FFV09_21860.
4) (2S,4S)-4-Hydroxy-2,3,4,5-tetrahydrodipicolinate <=> 2,3,4,5-Tetrahydrodipicolinate. 2,3,4,5-Tetrahydrodipicolinate + NAD+ + H2O <=> (2S,4S)-4-Hydroxy-2,3,4,5-tetrahydrodipicolinate + NADH + H+ (R04198, EC 1.17.1.8). Catalysed by 4-hydroxy-tetrahydrodipicolinate reductase: FFV09_00630. Alternatively: 2,3,4,5-Tetrahydrodipicolinate + NADP+ + H2O <=> (2S,4S)-4-Hydroxy-2,3,4,5-tetrahydrodipicolinate + NADPH + H+ (R04199, EC 1.17.1.8). Catalysed by 4-hydroxy-tetrahydrodipicolinate reductase: FFV09_00630.
5) 2,3,4,5-Tetrahydrodipicolinate <=> LL-2,6-Diaminoheptanedioate. LL-2,6-Diaminoheptanedioate + 2-Oxoglutarate <=> 2,3,4,5-Tetrahydrodipicolinate + L-Glutamate + H2O (R07613, EC 2.6.1.83). Catalysed by LL-diaminopimelate aminotransferase: FFV09_02715.
6) LL-2,6-Diaminoheptanedioate <=> meso-2,6-Diaminoheptanedioate (R02735, EC 5.1.1.7). Catalysed by diaminopimelate epimerase: FFV09_01985.
7) meso-2,6-Diaminoheptanedioate <=> L-Lysine. meso-2,6-Diaminoheptanedioate <=> L-Lysine + CO2 (R00451, EC 4.1.1.20). Catalysed by diaminopimelate decarboxylase: lysA (FFV09_01030).

Riboflavin biosynthesis, plants and bacteria, GTP => riboflavin/FMN/FAD (module M00125, complete in this genome):
1) GTP <=> 2,5-Diamino-6-(5-phospho-D-ribosylamino)pyrimidin-4(3H)-one. GTP + 4 H2O <=> Formate + 2,5-Diamino-6-(5-phospho-D-ribosylamino)pyrimidin-4(3H)-one + 2 Orthophosphate (R00425, EC 3.5.4.25). Catalysed by GTP cyclohydrolase II: FFV09_11850; 3,4-dihydroxy 2-butanone 4-phosphate synthase / GTP cyclohydrolase II: FFV09_00885.
2) 2,5-Diamino-6-(5-phospho-D-ribosylamino)pyrimidin-4(3H)-one <=> 5-Amino-6-(5'-phosphoribosylamino)uracil. 2,5-Diamino-6-(5-phospho-D-ribosylamino)pyrimidin-4(3H)-one + H2O <=> 5-Amino-6-(5'-phosphoribosylamino)uracil + Ammonia (R03459, EC 3.5.4.26). Catalysed by diaminohydroxyphosphoribosylaminopyrimidine deaminase / 5-amino-6-(5-phosphoribosylamino)uracil reductase: ribD (FFV09_11855).
3) 5-Amino-6-(5'-phosphoribosylamino)uracil <=> 5-Amino-6-(5'-phospho-D-ribitylamino)uracil. 5-Amino-6-(5'-phospho-D-ribitylamino)uracil + NADP+ <=> 5-Amino-6-(5'-phosphoribosylamino)uracil + NADPH + H+ (R03458, EC 1.1.1.193). Catalysed by diaminohydroxyphosphoribosylaminopyrimidine deaminase / 5-amino-6-(5-phosphoribosylamino)uracil reductase: ribD.
4) 5-Amino-6-(5'-phospho-D-ribitylamino)uracil <=> 5-Amino-6-(1-D-ribitylamino)uracil. Reaction R07280. No gene is listed for this step.
5) New starting compound: D-Ribulose 5-phosphate <=> L-3,4-Dihydroxybutan-2-one 4-phosphate. D-Ribulose 5-phosphate <=> L-3,4-Dihydroxybutan-2-one 4-phosphate + Formate (R07281, EC 4.1.99.12). Catalysed by 3,4-dihydroxy 2-butanone 4-phosphate synthase / GTP cyclohydrolase II: FFV09_00885.
6) 5-Amino-6-(1-D-ribitylamino)uracil + L-3,4-Dihydroxybutan-2-one 4-phosphate <=> 6,7-Dimethyl-8-(D-ribityl)lumazine. 5-Amino-6-(1-D-ribitylamino)uracil + L-3,4-Dihydroxybutan-2-one 4-phosphate <=> 6,7-Dimethyl-8-(D-ribityl)lumazine + 2 H2O + Orthophosphate (R04457, EC 2.5.1.78). Catalysed by 6,7-dimethyl-8-ribityllumazine synthase: FFV09_00880.
7) 6,7-Dimethyl-8-(D-ribityl)lumazine <=> Riboflavin. 2 6,7-Dimethyl-8-(D-ribityl)lumazine <=> Riboflavin + 5-Amino-6-(1-D-ribitylamino)uracil (R00066, EC 2.5.1.9). Catalysed by riboflavin synthase: ribE (FFV09_00890).
8) Riboflavin <=> FMN. ATP + Riboflavin <=> ADP + FMN (R00549, EC 2.7.1.26). Catalysed by riboflavin kinase / FMN adenylyltransferase: FFV09_19810.
9) FMN <=> FAD. ATP + FMN <=> Diphosphate + FAD (R00161, EC 2.7.7.2). Catalysed by riboflavin kinase / FMN adenylyltransferase: FFV09_19810.

Shikimate pathway, phosphoenolpyruvate + erythrose-4P => chorismate (module M00022, complete in this genome):
1) Phosphoenolpyruvate + D-Erythrose 4-phosphate <=> 2-Dehydro-3-deoxy-D-arabino-heptonate 7-phosphate. Phosphoenolpyruvate + D-Erythrose 4-phosphate + H2O <=> 2-Dehydro-3-deoxy-D-arabino-heptonate 7-phosphate + Orthophosphate (R01826, EC 2.5.1.54). Catalysed by 3-deoxy-7-phosphoheptulonate synthase: aroF (FFV09_17780).
2) 2-Dehydro-3-deoxy-D-arabino-heptonate 7-phosphate <=> 3-Dehydroquinate. 2-Dehydro-3-deoxy-D-arabino-heptonate 7-phosphate <=> 3-Dehydroquinate + Orthophosphate (R03083, EC 4.2.3.4). Catalysed by 3-dehydroquinate synthase: FFV09_00725.
3) 3-Dehydroquinate <=> 3-Dehydroshikimate. 3-Dehydroquinate <=> 3-Dehydroshikimate + H2O (R03084, EC 4.2.1.10). Catalysed by 3-dehydroquinate dehydratase I: FFV09_15095.
4) 3-Dehydroshikimate <=> Shikimate. Shikimate + NADP+ <=> 3-Dehydroshikimate + NADPH + H+ (R02413, EC 1.1.1.25). Catalysed by shikimate dehydrogenase: FFV09_03390.
5) Shikimate <=> Shikimate 3-phosphate. ATP + Shikimate <=> ADP + Shikimate 3-phosphate (R02412, EC 2.7.1.71). Catalysed by shikimate kinase: FFV09_05300.
6) Shikimate 3-phosphate <=> 5-O-(1-Carboxyvinyl)-3-phosphoshikimate. Phosphoenolpyruvate + Shikimate 3-phosphate <=> Orthophosphate + 5-O-(1-Carboxyvinyl)-3-phosphoshikimate (R03460, EC 2.5.1.19). Catalysed by 3-phosphoshikimate 1-carboxyvinyltransferase: aroA (FFV09_02110).
7) 5-O-(1-Carboxyvinyl)-3-phosphoshikimate <=> Chorismate. 5-O-(1-Carboxyvinyl)-3-phosphoshikimate <=> Chorismate + Orthophosphate (R01714, EC 4.2.3.5). Catalysed by chorismate synthase: aroC (FFV09_00730).

Tryptophan biosynthesis, chorismate => tryptophan (module M00023, complete in this genome):
1) Chorismate <=> Anthranilate. Chorismate + Ammonia <=> Anthranilate + Pyruvate + H2O (R00985, EC 4.1.3.27). Catalysed by anthranilate synthase: FFV09_22380. Alternatively: Chorismate + L-Glutamine <=> Anthranilate + Pyruvate + L-Glutamate (R00986, EC 4.1.3.27). Catalysed by anthranilate synthase: FFV09_22380.
2) Anthranilate <=> N-(5-Phospho-D-ribosyl)anthranilate. N-(5-Phospho-D-ribosyl)anthranilate + Diphosphate <=> Anthranilate + 5-Phospho-alpha-D-ribose 1-diphosphate (R01073, EC 2.4.2.18). Catalysed by anthranilate phosphoribosyltransferase: trpD (FFV09_00715), FFV09_12080.
3) N-(5-Phospho-D-ribosyl)anthranilate <=> 1-(2-Carboxyphenylamino)-1-deoxy-D-ribulose 5-phosphate (R03509, EC 5.3.1.24). Catalysed by phosphoribosylanthranilate isomerase: FFV09_00705.
4) 1-(2-Carboxyphenylamino)-1-deoxy-D-ribulose 5-phosphate <=> Indoleglycerol phosphate. 1-(2-Carboxyphenylamino)-1-deoxy-D-ribulose 5-phosphate <=> Indoleglycerol phosphate + CO2 + H2O (R03508, EC 4.1.1.48). Catalysed by indole-3-glycerol phosphate synthase: trpC (FFV09_00710).
5) Indoleglycerol phosphate <=> L-Tryptophan. L-Serine + Indoleglycerol phosphate <=> L-Tryptophan + D-Glyceraldehyde 3-phosphate + H2O (R02722, EC 4.2.1.20). Catalysed by tryptophan synthase alpha chain: FFV09_00695; tryptophan synthase beta chain: trpB (FFV09_00700).

Threonine biosynthesis, aspartate => homoserine => threonine (module M00018, complete in this genome):
1) L-Aspartate <=> 4-Phospho-L-aspartate. Reaction R00480 (FFV09_01260, dapG), as in step 1 of module M00527.
2) 4-Phospho-L-aspartate <=> L-Aspartate 4-semialdehyde. Reaction R02291 (FFV09_19835), as in step 2 of module M00527.
3) L-Aspartate 4-semialdehyde <=> L-Homoserine. L-Homoserine + NAD+ <=> L-Aspartate 4-semialdehyde + NADH + H+ (R01773, EC 1.1.1.3). Catalysed by homoserine dehydrogenase: FFV09_03945. Alternatively: L-Homoserine + NADP+ <=> L-Aspartate 4-semialdehyde + NADPH + H+ (R01775, EC 1.1.1.3). Catalysed by homoserine dehydrogenase: FFV09_03945.
4) L-Homoserine <=> O-Phospho-L-homoserine. ATP + L-Homoserine <=> ADP + O-Phospho-L-homoserine (R01771, EC 2.7.1.39). Catalysed by homoserine kinase: FFV09_03940.
5) O-Phospho-L-homoserine <=> L-Threonine. O-Phospho-L-homoserine + H2O <=> L-Threonine + Orthophosphate (R01466, EC 4.2.3.1). Catalysed by threonine synthase: FFV09_18810.

Pantothenate biosynthesis, valine/L-aspartate => pantothenate (module M00119, complete in this genome):
1) L-Valine <=> 3-Methyl-2-oxobutanoic acid. Reaction R01214 (FFV09_11380), as in step 5 of module M00019.
2) 3-Methyl-2-oxobutanoic acid <=> 2-Dehydropantoate. 5,10-Methylenetetrahydrofolate + 3-Methyl-2-oxobutanoic acid + H2O <=> Tetrahydrofolate + 2-Dehydropantoate (R01226, EC 2.1.2.11). Catalysed by 3-methyl-2-oxobutanoate hydroxymethyltransferase: panB (FFV09_00600).
3) 2-Dehydropantoate <=> (R)-Pantoate. (R)-Pantoate + NADP+ <=> 2-Dehydropantoate + NADPH + H+ (R02472, EC 1.1.1.169). Catalysed by 2-dehydropantoate 2-reductase: FFV09_02860, FFV09_22415.
4) New starting compound: L-Aspartate <=> beta-Alanine. L-Aspartate <=> beta-Alanine + CO2 (R00489, EC 4.1.1.11). Catalysed by aspartate 1-decarboxylase: FFV09_00590.
5) (R)-Pantoate + beta-Alanine <=> Pantothenate. ATP + (R)-Pantoate + beta-Alanine <=> AMP + Diphosphate + Pantothenate (R02473, EC 6.3.2.1). Catalysed by pantoate--beta-alanine ligase: FFV09_00595.

Leucine biosynthesis, 2-oxoisovalerate => 2-oxoisocaproate (module M00432, complete in this genome):
1) 3-Methyl-2-oxobutanoic acid + Acetyl-CoA <=> alpha-Isopropylmalate. alpha-Isopropylmalate + CoA <=> Acetyl-CoA + 3-Methyl-2-oxobutanoic acid + H2O (R01213, EC 2.3.3.13). Catalysed by 2-isopropylmalate synthase: FFV09_17470, FFV09_18670.
2) alpha-Isopropylmalate <=> (2R,3S)-3-Isopropylmalate. alpha-Isopropylmalate <=> 2-Isopropylmaleate + H2O (R03968, EC 4.2.1.33). Catalysed by 3-isopropylmalate/(R)-2-methylmalate dehydratase large subunit: leuC (FFV09_00475); 3-isopropylmalate/(R)-2-methylmalate dehydratase small subunit: leuD (FFV09_00470). Then: (2R,3S)-3-Isopropylmalate <=> 2-Isopropylmaleate + H2O (R04001, EC 4.2.1.33). Catalysed by 3-isopropylmalate/(R)-2-methylmalate dehydratase large subunit: leuC; 3-isopropylmalate/(R)-2-methylmalate dehydratase small subunit: leuD.
3) (2R,3S)-3-Isopropylmalate => 4-Methyl-2-oxopentanoate. (2R,3S)-3-Isopropylmalate + NAD+ <=> (2S)-2-Isopropyl-3-oxosuccinate + NADH + H+ (R04426, EC 1.1.1.85). Catalysed by 3-isopropylmalate dehydrogenase: leuB (FFV09_17480). Then: 4-Methyl-2-oxopentanoate + CO2 <=> (2S)-2-Isopropyl-3-oxosuccinate (R01652). Non-enzymatic.

dTDP-L-Rha biosynthesis, Glc-1P => dTDP-L-Rha (module M00793, complete in this genome):
1) D-Glucose 1-phosphate <=> dTDP-glucose. dTTP + D-Glucose 1-phosphate <=> Diphosphate + dTDP-glucose (R02328, EC 2.7.7.24). Catalysed by glucose-1-phosphate thymidylyltransferase: FFV09_07990.
2) dTDP-glucose <=> dTDP-4-oxo-6-deoxy-D-glucose. dTDP-glucose <=> dTDP-4-oxo-6-deoxy-D-glucose + H2O (R06513, EC 4.2.1.46). Catalysed by dTDP-glucose 4,6-dehydratase: rfbB (FFV09_07980).
3) dTDP-4-oxo-6-deoxy-D-glucose <=> dTDP-4-dehydro-beta-L-rhamnose (R06514, EC 5.1.3.13). Catalysed by dTDP-4-dehydrorhamnose 3,5-epimerase: rfbC (FFV09_07985).
4) dTDP-4-dehydro-beta-L-rhamnose <=> dTDP-L-rhamnose. dTDP-L-rhamnose + NADP+ <=> dTDP-4-dehydro-beta-L-rhamnose + NADPH + H+ (R02777, EC 1.1.1.133). Catalysed by dTDP-4-dehydrorhamnose reductase: rfbD (FFV09_07975).

C10-C20 isoprenoid biosynthesis, bacteria (module M00364, complete in this genome):
1) Dimethylallyl diphosphate + Isopentenyl diphosphate <=> Geranyl diphosphate. Dimethylallyl diphosphate + Isopentenyl diphosphate <=> Diphosphate + Geranyl diphosphate (R01658, EC 2.5.1.1). Catalysed by geranylgeranyl diphosphate synthase, type II: FFV09_01210.
2) Geranyl diphosphate + Isopentenyl diphosphate <=> trans,trans-Farnesyl diphosphate. Geranyl diphosphate + Isopentenyl diphosphate <=> Diphosphate + trans,trans-Farnesyl diphosphate (R02003, EC 2.5.1.10). Catalysed by geranylgeranyl diphosphate synthase, type II: FFV09_01210.
3) trans,trans-Farnesyl diphosphate + Isopentenyl diphosphate <=> Geranylgeranyl diphosphate. trans,trans-Farnesyl diphosphate + Isopentenyl diphosphate <=> Diphosphate + Geranylgeranyl diphosphate (R02061, EC 2.5.1.29). Catalysed by geranylgeranyl diphosphate synthase, type II: FFV09_01210.

Cysteine biosynthesis, serine => cysteine (module M00021, complete in this genome):
1) L-Serine <=> O-Acetyl-L-serine. L-Serine + Acetyl-CoA <=> O-Acetyl-L-serine + CoA (R00586, EC 2.3.1.30). Catalysed by serine O-acetyltransferase: cysE (FFV09_07810).
2) O-Acetyl-L-serine + Hydrogen sulfide <=> L-Cysteine. O-Acetyl-L-serine + Hydrogen sulfide <=> L-Cysteine + Acetate (R00897, EC 2.5.1.47). Catalysed by cysteine synthase: cysK (FFV09_10880), cysK (FFV09_20670).

Siroheme biosynthesis, glutamyl-tRNA => siroheme (module M00846, partly present):
1) L-Glutamyl-tRNA(Glu) <=> (S)-4-Amino-5-oxopentanoate. Reaction R04109 (FFV09_04070), as in step 2 of module M00121.
2) (S)-4-Amino-5-oxopentanoate <=> 5-Aminolevulinate. Reaction R02272 (hemL, FFV09_14060), as in step 3 of module M00121.
3) 5-Aminolevulinate <=> Porphobilinogen. Reaction R00036 (hemB), as in step 4 of module M00121.
4) Porphobilinogen <=> Hydroxymethylbilane. Reaction R00084 (hemC), as in step 5 of module M00121.
5) Hydroxymethylbilane <=> Uroporphyrinogen III. Reaction R03165 (FFV09_08770, cobA), as in step 6 of module M00121.
6) Uroporphyrinogen III <=> Precorrin 2. 2 S-Adenosyl-L-methionine + Uroporphyrinogen III <=> 2 S-Adenosyl-L-homocysteine + Precorrin 2 (R03194, EC 2.1.1.107). Catalysed by uroporphyrin-III C-methyltransferase: cobA (FFV09_12105); uroporphyrinogen III methyltransferase / synthase: cobA.
7) Precorrin 2 <=> Sirohydrochlorin. Precorrin 2 + NAD+ <=> Sirohydrochlorin + NADH + H+ (R03947, EC 1.3.1.76). Catalysed by precorrin-2 dehydrogenase: FFV09_04060.
8) Sirohydrochlorin <=> Siroheme. Reaction R02864. No gene is listed for this step.

Lycopene biosynthesis, geranylgeranyl-PP => lycopene (module M00097, partly present):
1) Geranylgeranyl diphosphate <=> Prephytoene diphosphate. Reaction R02065. No gene is listed for this step.
2) Prephytoene diphosphate <=> 15-cis-Phytoene. Reaction R04218. No gene is listed for this step.
3) 15-cis-Phytoene <=> 15,9'-dicis-Phytofluene. 15-cis-Phytoene + Plastoquinone <=> 15,9'-dicis-Phytofluene + Plastoquinol (R09653, EC 1.3.5.5). Catalysed by 15-cis-phytoene desaturase: FFV09_09570.
4) 15,9'-dicis-Phytofluene <=> 9,15,9'-tricis-zeta-Carotene. 15,9'-dicis-Phytofluene + Plastoquinone <=> 9,15,9'-tricis-zeta-Carotene + Plastoquinol (R09654, EC 1.3.5.5). Catalysed by 15-cis-phytoene desaturase: FFV09_09570.
5) 9,15,9'-tricis-zeta-Carotene <=> 9,9'-dicis-zeta-Carotene. Reaction R09655. No gene is listed for this step.
6) 9,9'-dicis-zeta-Carotene <=> 7,9,9'-tricis-Neurosporene. Reaction R09656. No gene is listed for this step.
7) 7,9,9'-tricis-Neurosporene <=> 7,9,7',9'-tetracis-Lycopene. Reaction R09658. No gene is listed for this step.
8) 7,9,7',9'-tetracis-Lycopene <=> Lycopene. Reaction R07512. No gene is listed for this step.
9) From the product of step 2: 15-cis-Phytoene <=> all-trans-Phytofluene. 15-cis-Phytoene + Acceptor <=> all-trans-Phytofluene + Reduced acceptor (R09692, EC 1.3.99.28, 1.3.99.29, 1.3.99.31). Catalysed by phytoene desaturase: crtI (FFV09_08625), crtI (FFV09_16690).
10) all-trans-Phytofluene <=> all-trans-zeta-Carotene. all-trans-Phytofluene + Acceptor <=> all-trans-zeta-Carotene + Reduced acceptor (R04787, EC 1.3.5.5, 1.3.99.28, 1.3.99.29, 1.3.99.31). Catalysed by 15-cis-phytoene desaturase: FFV09_09570; phytoene desaturase: crtI.
